One subsystem of AGORA2 Clostridium clostridioforme 90A7, a genome-scale metabolic model of Clostridium clostridioforme 90A7, version 2.01: 4 reactions and 4 genes.

1. Dimethylallyltranstransferase, EC 2.5.1.1
   Dimethylallyl diphosphate + Isopentenyl diphosphate -> Geranyl diphosphate + Diphosphate  (cytosol)
   Genes: unknown genes and HMPREF1082_RS12215 and unknown gene

2. Geranyltranstransferase, EC 2.5.1.10
   Geranyl diphosphate + Isopentenyl diphosphate -> Farnesyl diphosphate + Diphosphate  (cytosol)
   Genes: (unknown gene and HMPREF1082_RS12215 and unknown genes or HMPREF1082_RS12215

3. Farnesyltranstransferase, EC 2.5.1.29
   Farnesyl diphosphate + Isopentenyl diphosphate -> 2-trans,6-trans,10-trans-geranylgeranyl diphosphate(3-) + Diphosphate  (cytosol)
   Genes: HMPREF1082_RS08400

4. Farnesyltranstransferase (Trans, Trans, Cis-Geranylgeranyl Diphosphate-Generating), EC 2.5.1.-
   Farnesyl diphosphate + Isopentenyl diphosphate -> Diphosphate + trans,trans,cis-Geranylgeranyl diphosphate  (cytosol)
   Genes: HMPREF1082_RS24790 or HMPREF1082_RS22360

Subsystem: Cholesterol metabolism